SGB_006 (petemeng/metagenomics-best-practices): even iso-branched-chain fatty acid biosynthesis
Organism: an organism or community that the file does not name
83 reactions and 22 genes.

reaction | equation | compartment | EC | gene rule | PMID
L-Leucine:2-oxoglutarate aminotransferase | 2-Oxoglutarate + L-Leucine <=> L-Glutamate + 4MOP | cytosol | 2.6.1.6, 2.6.1.42 | SGB_006__k141_12760_2 or SGB_006__k141_36432_2 or SGB_006__k141_54292_2 | -
L-Valine:2-oxoglutarate aminotransferase | 2-Oxoglutarate + L-Valine <=> L-Glutamate + 3-Methyl-2-oxobutanoate | cytosol | 2.6.1.6, 2.6.1.42 | SGB_006__k141_12760_2 or SGB_006__k141_36432_2 or SGB_006__k141_54292_2 | -
L-Isoleucine:2-oxoglutarate aminotransferase | 2-Oxoglutarate + L-Isoleucine <=> L-Glutamate + 3MOP | cytosol | 2.6.1.6, 2.6.1.42 | SGB_006__k141_12760_2 or SGB_006__k141_36432_2 or SGB_006__k141_54292_2 | -
(S)-3-methyl-2-oxopentanoate:NAD+ 2-oxidoreductase (CoA-methylbutanoylating) | NAD + CoA + 3MOP => CO2 + NADH + 2-Methylbutyryl-CoA | cytosol | 1.2.1.25 | SGB_006__k141_52449_2 or SGB_006__k141_8502_9 | -
3-methyl-2-oxobutanoate:NAD+ oxidoreductase (CoA-mehtylpropanoylating) | NAD + CoA + 3-Methyl-2-oxobutanoate => CO2 + NADH + Isobutyryl-CoA | cytosol | 1.2.1.25 | SGB_006__k141_52449_2 or SGB_006__k141_8502_9 | -
4-methyl-2-oxopentanoate:NAD+ oxidoreductase (CoA-mehtylpropanoylating) | NAD + CoA + 4MOP => CO2 + NADH + Isovaleryl-CoA | cytosol | 1.2.1.25 | SGB_006__k141_52449_2 or SGB_006__k141_8502_9 | -
Dodecanoyl-[acyl-carrier protein]:malonyl-CoA C-acyltransferase(decarboxylating, oxoacyl- and enoyl-reducing) | H+ + NADH + (2E)-Dodecenoyl-[acp] => NAD + Dodecanoyl-ACP | cytosol | 2.3.1.85, 2.3.1.86 | SGB_006__k141_14574_10 or SGB_006__k141_26827_2 or SGB_006__k141_30010_7 or SGB_006__k141_45418_13 or SGB_006__k141_46508_5 | -
dodecanoyl-[acyl-carrier-protein]:malonyl-[acyl-carrier-protein] C-acyltransferase (decarboxylating) | H+ + Dodecanoyl-ACP + Malonyl-acyl-carrierprotein- => CO2 + 3-oxotetradecanoyl-acp + ACP | cytosol | 2.3.1.179, 2.3.1.41 | SGB_006__k141_13347_2 or SGB_006__k141_14574_10 or SGB_006__k141_26827_2 or SGB_006__k141_29131_1 or SGB_006__k141_30010_7 or SGB_006__k141_38698_2 or SGB_006__k141_39904_1 or SGB_006__k141_45418_13 or SGB_006__k141_46508_5 or SGB_006__k141_48981_3 | -
(3R)-3-Hydroxytetradecanoyl-[acyl-carrier-protein]:NADP+ oxidoreductase | NADP + HMA <=> H+ + NADPH + 3-oxotetradecanoyl-acp | cytosol | 2.3.1.85, 2.3.1.86 | SGB_006__k141_14574_10 or SGB_006__k141_26827_2 or SGB_006__k141_29131_2 or SGB_006__k141_30010_7 or SGB_006__k141_45418_13 or SGB_006__k141_46508_5 or SGB_006__k141_48981_1 | -
Dodecanoyl-[acyl-carrier-protein] hydrolase | H2O + Dodecanoyl-ACP => H+ + ACP + ddca | cytosol | 3.1.2.21 | SGB_006__k141_6184_4 or SGB_006__k141_8235_1 | -
(3R)-3-Hydroxybutanoyl-[acyl-carrier-protein] hydro-lyase | (R)-3-Hydroxybutanoyl-[acyl-carrier protein] => H2O + But-2-enoyl-[acyl-carrier protein] | cytosol | 4.2.1.59 | SGB_006__k141_27592_3 or SGB_006__k141_45597_4 or SGB_006__k141_5325_1 | -
Butyryl-[acyl-carrier protein]:malonyl-CoA C-acyltransferase(decarboxylating, oxoacyl- and enoyl-reducing) | H+ + NADH + But-2-enoyl-[acyl-carrier protein] => NAD + Butyryl-ACP | cytosol | 2.3.1.85, 2.3.1.86 | SGB_006__k141_14574_10 or SGB_006__k141_26827_2 or SGB_006__k141_30010_7 or SGB_006__k141_45418_13 or SGB_006__k141_46508_5 | -
butyryl-[acyl-carrier protein]:malonyl-[acyl-carrier-protein] C-acyltransferase (decarboxylating) | H+ + Butyryl-ACP + Malonyl-acyl-carrierprotein- => CO2 + 3-Oxohexanoyl-[acp] + ACP | cytosol | 2.3.1.179, 2.3.1.41 | SGB_006__k141_13347_2 or SGB_006__k141_14574_10 or SGB_006__k141_26827_2 or SGB_006__k141_29131_1 or SGB_006__k141_30010_7 or SGB_006__k141_38698_2 or SGB_006__k141_39904_1 or SGB_006__k141_45418_13 or SGB_006__k141_46508_5 or SGB_006__k141_48981_3 | -
(3R)-3-Hydroxyhexanoyl-[acyl-carrier-protein]:NADP+ oxidoreductase | NADP + D-3-Hydroxyhexanoyl-[acp] <=> H+ + NADPH + 3-Oxohexanoyl-[acp] | cytosol | 2.3.1.85, 2.3.1.86 | SGB_006__k141_14574_10 or SGB_006__k141_26827_2 or SGB_006__k141_29131_2 or SGB_006__k141_30010_7 or SGB_006__k141_45418_13 or SGB_006__k141_46508_5 or SGB_006__k141_48981_1 | -
3-hydroxyacyl-[acyl-carrier-protein] dehydratase (n-C4:0) | (R)-3-Hydroxyacyl-[acyl-carrier protein] <=> H2O + But-2-enoyl-[acyl-carrier protein] | cytosol | 4.2.1.59 | SGB_006__k141_27592_3 or SGB_006__k141_45597_4 or SGB_006__k141_5325_1 | -
(3R)-3-Hydroxybutanoyl-[acyl-carrier-protein] hydro-lyase | D-3-Hydroxyhexanoyl-[acp] <=> H2O + (2E)-Hexenoyl-[acp] | cytosol | 2.3.1.85, 2.3.1.86 | SGB_006__k141_14574_10 or SGB_006__k141_26827_2 or SGB_006__k141_27592_3 or SGB_006__k141_30010_7 or SGB_006__k141_45418_13 or SGB_006__k141_45597_4 or SGB_006__k141_46508_5 or SGB_006__k141_5325_1 | -
Hexanoyl-[acyl-carrier protein]:malonyl-CoA C-acyltransferase(decarboxylating, oxoacyl- and enoyl-reducing) | H+ + NADH + (2E)-Hexenoyl-[acp] => NAD + Hexanoyl-ACP | cytosol | 2.3.1.85, 2.3.1.86 | SGB_006__k141_14574_10 or SGB_006__k141_26827_2 or SGB_006__k141_30010_7 or SGB_006__k141_45418_13 or SGB_006__k141_46508_5 | -
hexanoyl-[acyl-carrier protein]:malonyl-[acyl-carrier-protein] C-acyltransferase (decarboxylating) | H+ + Hexanoyl-ACP + Malonyl-acyl-carrierprotein- => CO2 + 3-oxooctanoyl-acp + ACP | cytosol | 2.3.1.179, 2.3.1.41 | SGB_006__k141_13347_2 or SGB_006__k141_14574_10 or SGB_006__k141_26827_2 or SGB_006__k141_29131_1 or SGB_006__k141_30010_7 or SGB_006__k141_38698_2 or SGB_006__k141_39904_1 or SGB_006__k141_45418_13 or SGB_006__k141_46508_5 or SGB_006__k141_48981_3 | -
(3R)-3-Hydroxyoctanoyl-[acyl-carrier-protein]:NADP+ oxidoreductase | NADP + (R)-3-Hydroxyoctanoyl-[acyl-carrier protein] <=> H+ + NADPH + 3-oxooctanoyl-acp | cytosol | 2.3.1.85, 2.3.1.86 | SGB_006__k141_14574_10 or SGB_006__k141_26827_2 or SGB_006__k141_29131_2 or SGB_006__k141_30010_7 or SGB_006__k141_45418_13 or SGB_006__k141_46508_5 or SGB_006__k141_48981_1 | -
Hexanoyl-[acyl-carrier protein]:oxoacyl- and enoyl-reducing and thioester-hydrolysing) | H+ + NADPH + (2E)-Hexenoyl-[acp] => NADP + Hexanoyl-ACP | cytosol | 2.3.1.85, 2.3.1.86 | SGB_006__k141_14574_10 or SGB_006__k141_26827_2 or SGB_006__k141_30010_7 or SGB_006__k141_45418_13 or SGB_006__k141_46508_5 | -
(3R)-3-Hydroxypalmitoyl-[acyl-carrier-protein] hydro-lyase | R-3-hydroxypalmitoyl-acyl-carrierprotein- <=> H2O + (2E)-Hexadecenoyl-[acp] | cytosol | 2.3.1.85, 2.3.1.86 | SGB_006__k141_14574_10 or SGB_006__k141_26827_2 or SGB_006__k141_27592_3 or SGB_006__k141_30010_7 or SGB_006__k141_45418_13 or SGB_006__k141_45597_4 or SGB_006__k141_46508_5 or SGB_006__k141_5325_1 | -
Hexadecanoyl-[acyl-carrier protein]:malonyl-CoA C-acyltransferase(decarboxylating, oxoacyl- and enoyl-reducing) | H+ + NADH + (2E)-Hexadecenoyl-[acp] => NAD + hexadecanoyl-acp | cytosol | 2.3.1.85, 2.3.1.86 | SGB_006__k141_14574_10 or SGB_006__k141_26827_2 or SGB_006__k141_30010_7 or SGB_006__k141_45418_13 or SGB_006__k141_46508_5 | -
Hexadecanoyl-[acyl-carrier protein:malonyl-CoA C-acyltransferase(decarboxylating, oxoacyl- and enoyl-reducing and thioester-hydrolysing) | H+ + NADPH + (2E)-Hexadecenoyl-[acp] => NADP + hexadecanoyl-acp | cytosol | 2.3.1.85, 2.3.1.86 | SGB_006__k141_14574_10 or SGB_006__k141_26827_2 or SGB_006__k141_30010_7 or SGB_006__k141_45418_13 or SGB_006__k141_46508_5 | -
trans hexadecenoyl-[acp] reductase | H+ + NADH + (2E)-Hexadecenoyl-[acp] => NAD + Palmitoyl-ACP | cytosol | 1.3.1.9 | - | -
(3R)-3-Hydroxybutanoyl-[acyl-carrier-protein] hydro-lyase | (R)-3-Hydroxyoctanoyl-[acyl-carrier protein] => H2O + (2E)-Octenoyl-[acp] | cytosol | 2.3.1.85, 2.3.1.86 | SGB_006__k141_14574_10 or SGB_006__k141_26827_2 or SGB_006__k141_27592_3 or SGB_006__k141_30010_7 or SGB_006__k141_45418_13 or SGB_006__k141_45597_4 or SGB_006__k141_46508_5 or SGB_006__k141_5325_1 | -
Octanoyl-[acyl-carrier protein]:malonyl-CoA C-acyltransferase(decarboxylating, oxoacyl- and enoyl-reducing) | H+ + NADH + (2E)-Octenoyl-[acp] => NAD + Octanoyl-ACP | cytosol | 2.3.1.85, 2.3.1.86 | SGB_006__k141_14574_10 or SGB_006__k141_26827_2 or SGB_006__k141_30010_7 or SGB_006__k141_45418_13 or SGB_006__k141_46508_5 | -
Octanoyl-[acyl-carrier protein]:malonyl-[acyl-carrier-protein] C-acyltransferase (decarboxylating) | H+ + Octanoyl-ACP + Malonyl-acyl-carrierprotein- => CO2 + 3-oxodecanoyl-acp + ACP | cytosol | 2.3.1.179, 2.3.1.41 | SGB_006__k141_13347_2 or SGB_006__k141_14574_10 or SGB_006__k141_26827_2 or SGB_006__k141_29131_1 or SGB_006__k141_30010_7 or SGB_006__k141_38698_2 or SGB_006__k141_39904_1 or SGB_006__k141_45418_13 or SGB_006__k141_46508_5 or SGB_006__k141_48981_3 | -
(3R)-3-Hydroxydecanoyl-[acyl-carrier-protein]:NADP+ oxidoreductase | H+ + NADPH + 3-oxodecanoyl-acp => NADP + (R)-3-Hydroxydecanoyl-[acyl-carrier protein] | cytosol | 2.3.1.85, 2.3.1.86 | SGB_006__k141_14574_10 or SGB_006__k141_26827_2 or SGB_006__k141_29131_2 or SGB_006__k141_30010_7 or SGB_006__k141_45418_13 or SGB_006__k141_46508_5 or SGB_006__k141_48981_1 | -
(3R)-3-Hydroxybutanoyl-[acyl-carrier-protein] hydro-lyase | (R)-3-Hydroxydecanoyl-[acyl-carrier protein] <=> H2O + (2E)-Decenoyl-[acp] | cytosol | 2.3.1.85, 2.3.1.86 | SGB_006__k141_14574_10 or SGB_006__k141_26827_2 or SGB_006__k141_27592_3 or SGB_006__k141_30010_7 or SGB_006__k141_45418_13 or SGB_006__k141_45597_4 or SGB_006__k141_46508_5 or SGB_006__k141_5325_1 | -
Decanoyl-[acyl-carrier protein]:malonyl-CoA C-acyltransferase(decarboxylating, oxoacyl- and enoyl-reducing) | H+ + NADH + (2E)-Decenoyl-[acp] => NAD + Decanoyl-ACP | cytosol | 2.3.1.85, 2.3.1.86 | SGB_006__k141_14574_10 or SGB_006__k141_26827_2 or SGB_006__k141_30010_7 or SGB_006__k141_45418_13 or SGB_006__k141_46508_5 | -
Decanoyl-[acyl-carrier protein]:malonyl-[acyl-carrier-protein] C-acyltransferase (decarboxylating) | H+ + Decanoyl-ACP + Malonyl-acyl-carrierprotein- => CO2 + 3-oxododecanoyl-acp + ACP | cytosol | 2.3.1.179, 2.3.1.41 | SGB_006__k141_13347_2 or SGB_006__k141_14574_10 or SGB_006__k141_26827_2 or SGB_006__k141_29131_1 or SGB_006__k141_30010_7 or SGB_006__k141_38698_2 or SGB_006__k141_39904_1 or SGB_006__k141_45418_13 or SGB_006__k141_46508_5 or SGB_006__k141_48981_3 | -
(3R)-3-Hydroxydodecanoyl-[acyl-carrier-protein]:NADP+ oxidoreductase | NADP + D-3-Hydroxydodecanoyl-[acp] <=> H+ + NADPH + 3-oxododecanoyl-acp | cytosol | 2.3.1.85, 2.3.1.86 | SGB_006__k141_14574_10 or SGB_006__k141_26827_2 or SGB_006__k141_29131_2 or SGB_006__k141_30010_7 or SGB_006__k141_45418_13 or SGB_006__k141_46508_5 or SGB_006__k141_48981_1 | -
fatty-acyl-ACP hydrolase | H2O + Decanoyl-ACP => H+ + ACP + Decanoate | cytosol | 3.1.2.14 | - | -
Decanoyl-[acyl-carrier protein]:malonyl-CoA C-acyltransferase(decarboxylating, oxoacyl- and enoyl-reducing and thioester-hydrolysing) | H+ + NADPH + (2E)-Decenoyl-[acp] => NADP + Decanoyl-ACP | cytosol | 2.3.1.85, 2.3.1.86 | SGB_006__k141_14574_10 or SGB_006__k141_26827_2 or SGB_006__k141_30010_7 or SGB_006__k141_45418_13 or SGB_006__k141_46508_5 | -
fatty-acyl-ACP hydrolase | H2O + Octanoyl-ACP => H+ + ACP + octanoate | cytosol | 3.1.2.14 | - | -
Octanoyl-[acyl-carrier protein]:malonyl-CoA C-acyltransferase(decarboxylating, oxoacyl- and enoyl-reducing and thioester-hydrolysing) | H+ + NADPH + (2E)-Octenoyl-[acp] => NADP + Octanoyl-ACP | cytosol | 2.3.1.85, 2.3.1.86 | SGB_006__k141_14574_10 or SGB_006__k141_26827_2 or SGB_006__k141_30010_7 or SGB_006__k141_45418_13 or SGB_006__k141_46508_5 | -
(3R)-3-Hydroxypalmitoyl-[acyl-carrier-protein] hydro-lyase | HMA <=> H2O + (2E)-Tetradecenoyl-[acp] | cytosol | 2.3.1.85, 2.3.1.86 | SGB_006__k141_14574_10 or SGB_006__k141_26827_2 or SGB_006__k141_27592_3 or SGB_006__k141_30010_7 or SGB_006__k141_45418_13 or SGB_006__k141_45597_4 or SGB_006__k141_46508_5 or SGB_006__k141_5325_1 | -
Tetradecanoyl-[acyl-carrier protein]:malonyl-CoA C-acyltransferase(decarboxylating, oxoacyl- and enoyl-reducing) | H+ + NADH + (2E)-Tetradecenoyl-[acp] => NAD + Myristoyl-ACP | cytosol | 2.3.1.85, 2.3.1.86 | SGB_006__k141_14574_10 or SGB_006__k141_26827_2 or SGB_006__k141_30010_7 or SGB_006__k141_45418_13 or SGB_006__k141_46508_5 | -
Tetradecanoyl-[acyl-carrier protein]:malonyl-[acyl-carrier-protein] C-acyltransferase (decarboxylating) | H+ + Myristoyl-ACP + Malonyl-acyl-carrierprotein- => CO2 + 3-oxohexadecanoyl-acp + ACP | cytosol | 2.3.1.179, 2.3.1.41 | SGB_006__k141_13347_2 or SGB_006__k141_14574_10 or SGB_006__k141_26827_2 or SGB_006__k141_29131_1 or SGB_006__k141_30010_7 or SGB_006__k141_38698_2 or SGB_006__k141_39904_1 or SGB_006__k141_45418_13 or SGB_006__k141_46508_5 or SGB_006__k141_48981_3 | -
(3R)-3-Hydroxypalmitoyl-[acyl-carrier-protein]:NADP+ oxidoreductase | NADP + R-3-hydroxypalmitoyl-acyl-carrierprotein- <=> H+ + NADPH + 3-oxohexadecanoyl-acp | cytosol | 2.3.1.85, 2.3.1.86 | SGB_006__k141_14574_10 or SGB_006__k141_26827_2 or SGB_006__k141_29131_2 or SGB_006__k141_30010_7 or SGB_006__k141_45418_13 or SGB_006__k141_46508_5 or SGB_006__k141_48981_1 | -
fatty-acyl-ACP hydrolase | H2O + Myristoyl-ACP => H+ + ACP + Myristic acid | cytosol | 3.1.2.14 | - | -
Tetradecanoyl-[acyl-carrier protein]:malonyl-CoA C-acyltransferase(decarboxylating, oxoacyl- and enoyl-reducing and thioester-hydrolysing) | H+ + NADPH + (2E)-Tetradecenoyl-[acp] => NADP + Myristoyl-ACP | cytosol | 2.3.1.85, 2.3.1.86 | SGB_006__k141_14574_10 or SGB_006__k141_26827_2 or SGB_006__k141_30010_7 or SGB_006__k141_45418_13 or SGB_006__k141_46508_5 | -
(3R)-3-Hydroxybutanoyl-[acyl-carrier protein]:NADP+ oxidoreductase | NADP + (R)-3-Hydroxybutanoyl-[acyl-carrier protein] <=> H+ + NADPH + Acetoacetyl-ACP | cytosol | 2.3.1.85, 2.3.1.86 | SGB_006__k141_14574_10 or SGB_006__k141_26827_2 or SGB_006__k141_29131_2 or SGB_006__k141_30010_7 or SGB_006__k141_45418_13 or SGB_006__k141_46508_5 or SGB_006__k141_48981_1 | -
Acyl-[acyl-carrier-protein]:malonyl-[acyl-carrier-protein] C-acyltransferase (decarboxylating) | H+ + Malonyl-acyl-carrierprotein- + Acetyl-ACP => CO2 + Acetoacetyl-ACP + ACP | cytosol | 2.3.1.179, 2.3.1.41 | SGB_006__k141_13347_2 or SGB_006__k141_14574_10 or SGB_006__k141_26827_2 or SGB_006__k141_29131_1 or SGB_006__k141_30010_7 or SGB_006__k141_38698_2 or SGB_006__k141_39904_1 or SGB_006__k141_45418_13 or SGB_006__k141_46508_5 or SGB_006__k141_48981_3 | -
Dodecanoyl-[acyl-carrier protein]: malonyl-CoA C-acyltransferase(decarboxylating, oxoacyl- and enoyl-reducing and thioester-hydrolysing) | H+ + NADPH + (2E)-Dodecenoyl-[acp] => NADP + Dodecanoyl-ACP | cytosol | 2.3.1.85, 2.3.1.86 | SGB_006__k141_14574_10 or SGB_006__k141_26827_2 or SGB_006__k141_30010_7 or SGB_006__k141_45418_13 or SGB_006__k141_46508_5 | -
4-methyl-3-oxo-hexanoyl-ACP:NADP+ oxidoreductase | H+ + NADPH + 4-methyl-3-oxo-hexanoyl-ACP <=> NADP + 4-methyl-3-hydroxy-hexanoyl-ACP | cytosol | 1.1.1.100 | SGB_006__k141_29131_2 or SGB_006__k141_48981_1 | -
6-methyl-3-oxo-octanoyl-ACP:NADP+ oxidoreductase | H+ + NADPH + 6-methyl-3-oxo-octanoyl-ACP <=> NADP + 6-methyl-3-hydroxy-octanoyl-ACP | cytosol | 1.1.1.100 | SGB_006__k141_29131_2 or SGB_006__k141_48981_1 | -
8-methyl-3-oxo-decanoyl-ACP:NADP+ oxidoreductase | H+ + NADPH + 8-methyl-3-oxo-decanoyl-ACP <=> NADP + 8-methyl-3-hydroxy-decanoyl-ACP | cytosol | 1.1.1.100 | SGB_006__k141_29131_2 or SGB_006__k141_48981_1 | -
10-methyl-3-oxo-dodecanoyl-ACP:NADP+ oxidoreductase | H+ + NADPH + 10-methyl-3-oxo-dodecanoyl-ACP <=> NADP + 10-methyl-3-hydroxy-dodecanoyl-ACP | cytosol | 1.1.1.100 | SGB_006__k141_29131_2 or SGB_006__k141_48981_1 | -
12-methyl-3-oxo-tetra-decanoyl-ACP:NADP+ oxidoreductase | H+ + NADPH + 12-methyl-3-oxo-tetra-decanoyl-ACP <=> NADP + 12-methyl-3-hydroxy-tetra-decanoyl-ACP | cytosol | 1.1.1.100 | SGB_006__k141_29131_2 or SGB_006__k141_48981_1 | -
14-methyl-3-oxo-hexa-decanoyl-ACP:NADP+ oxidoreductase | H+ + NADPH + 14-methyl-3-oxo-hexa-decanoyl-ACP <=> NADP + 14-methyl-3-hydroxy-hexa-decanoyl-ACP | cytosol | 1.1.1.100 | SGB_006__k141_29131_2 or SGB_006__k141_48981_1 | -
5-methyl-3-oxo-hexanoyl-ACP:NADP+ oxidoreductase | H+ + NADPH + 5-methyl-3-oxo-hexanoyl-ACP <=> NADP + 5-methyl-3-hydroxy-hexanoyl-ACP | cytosol | 1.1.1.100 | SGB_006__k141_29131_2 or SGB_006__k141_48981_1 | -
7-methyl-3-oxo-octanoyl-ACP:NADP+ oxidoreductase | H+ + NADPH + 7-methyl-3-oxo-octanoyl-ACP <=> NADP + 7-methyl-3-hydroxy-octanoyl-ACP | cytosol | 1.1.1.100 | SGB_006__k141_29131_2 or SGB_006__k141_48981_1 | -
9-methyl-3-oxo-decanoyl-ACP:NADP+ oxidoreductase | H+ + NADPH + 9-methyl-3-oxo-decanoyl-ACP <=> NADP + 9-methyl-3-hydroxy-decanoyl-ACP | cytosol | 1.1.1.100 | SGB_006__k141_29131_2 or SGB_006__k141_48981_1 | -
11-methyl-3-oxo-dodecanoyl-ACP:NADP+ oxidoreductase | H+ + NADPH + 11-methyl-3-oxo-dodecanoyl-ACP <=> NADP + 11-methyl-3-hydroxy-dodecanoyl-ACP | cytosol | 1.1.1.100 | SGB_006__k141_29131_2 or SGB_006__k141_48981_1 | -
13-methyl-3-oxo-tetra-decanoyl-ACP:NADP+ oxidoreductase | H+ + NADPH + 13-methyl-3-oxo-tetra-decanoyl-ACP <=> NADP + 13-methyl-3-hydroxy-tetra-decanoyl-ACP | cytosol | 1.1.1.100 | SGB_006__k141_29131_2 or SGB_006__k141_48981_1 | -
15-methyl-3-oxo-hexa-decanoyl-ACP:NADP+ oxidoreductase | H+ + NADPH + 15-methyl-3-oxo-hexa-decanoyl-ACP <=> NADP + 15-methyl-3-hydroxy-hexa-decanoyl-ACP | cytosol | 1.1.1.100 | SGB_006__k141_29131_2 or SGB_006__k141_48981_1 | -
4-methyl-3-oxo-pentanoyl-ACP:NADP+ oxidoreductase | H+ + NADPH + 4-methyl-3-oxo-pentanoyl-ACP <=> NADP + 4-methyl-3-hydroxy-pentanoyl-ACP | cytosol | 1.1.1.100 | SGB_006__k141_29131_2 or SGB_006__k141_48981_1 | -
6-methyl-3-oxo-heptanoyl-ACP:NADP+ oxidoreductase | H+ + NADPH + 6-methyl-3-oxo-heptanoyl-ACP <=> NADP + 6-methyl-3-hydroxy-heptanoyl-ACP | cytosol | 1.1.1.100 | SGB_006__k141_29131_2 or SGB_006__k141_48981_1 | -
8-methyl-3-oxo-nonanoyl-ACP:NADP+ oxidoreductase | H+ + NADPH + 8-methyl-3-oxo-nonanoyl-ACP <=> NADP + 8-methyl-3-hydroxy-nonanoyl-ACP | cytosol | 1.1.1.100 | SGB_006__k141_29131_2 or SGB_006__k141_48981_1 | -
10-methyl-3-oxo-undecanoyl-ACP:NADP+ oxidoreductase | H+ + NADPH + 10-methyl-3-oxo-undecanoyl-ACP <=> NADP + 10-methyl-3-hydroxy-undecanoyl-ACP | cytosol | 1.1.1.100 | SGB_006__k141_29131_2 or SGB_006__k141_48981_1 | -
12-methyl-3-oxo-tridecanoyl-ACP:NADP+ oxidoreductase | H+ + NADPH + 12-methyl-3-oxo-tridecanoyl-ACP <=> NADP + 12-methyl-3-hydroxy-tridecanoyl-ACP | cytosol | 1.1.1.100 | SGB_006__k141_29131_2 or SGB_006__k141_48981_1 | -
14-methyl-3-oxo-pentadecanoyl-ACP:NADP+ oxidoreductase | H+ + NADPH + 14-methyl-3-oxo-pentadecanoyl-ACP <=> NADP + 14-methyl-3-hydroxy-pentadecanoyl-ACP | cytosol | 1.1.1.100 | SGB_006__k141_29131_2 or SGB_006__k141_48981_1 | -
3-Hydroxyoctodecanoyl-ACP:NADP+ oxidoreductase | H+ + NADPH + 3-Oxooctodecanoyl-ACP <=> NADP + 3-Hydroxyoctodecanoyl-ACP | cytosol | 1.1.1.100 | SGB_006__k141_29131_2 or SGB_006__k141_48981_1 | -
acyl-[acyl-carrier-protein]:NAD+ oxidoreductase | H+ + NADH + trans-2,3-Dehydroacyl-[acyl-carrier protein] => NAD + Acyl-[acyl-carrier protein] | cytosol | 1.3.1.9 | - | -
(3R)-3-Hydroxypalmitoyl-[acyl-carrier protein] hydro-lyase | R-3-hydroxypalmitoyl-acyl-carrierprotein- <=> H2O + 2-Hexadecenoyl-[acyl-carrier protein] | cytosol | 4.2.1.59 | SGB_006__k141_27592_3 or SGB_006__k141_45597_4 or SGB_006__k141_5325_1 | -
rxn07579 | H+ + NADH + (2E)-Octadecenoyl-[acp] => NAD + Stearoyl-[acyl-carrier protein] | cytosol | 1.3.1.9 | - | -
RXN-9548 | H2O + Stearoyl-[acyl-carrier protein] => H+ + ACP + ocdca | cytosol | 3.1.2.14 | - | -
3-oxoacyl-[acyl-carrier-protein] reductase (n-C12:1) | H+ + NADPH + 3-oxo-cis-dodec-5-enoyl-[acyl-carrier protein] <=> NADP + (R)-3-hydroxy-cis-dodec-5-enoyl-[acyl-carrier protein] | cytosol | 1.1.1.100 | SGB_006__k141_29131_2 or SGB_006__k141_48981_1 | -
3-hydroxyacyl-[acyl-carrier-protein] dehydratase (n-C12:1) | (R)-3-hydroxy-cis-dodec-5-enoyl-[acyl-carrier protein] => H2O + trans-3-cis-5-dodecenoyl-[acyl-carrier protein] | cytosol | 4.2.1.59 | SGB_006__k141_27592_3 or SGB_006__k141_45597_4 or SGB_006__k141_5325_1 | -
enoyl-[acyl-carrier-protein] reductase (NADH) (n-C12:1) | H+ + NADH + trans-3-cis-5-dodecenoyl-[acyl-carrier protein] <=> NAD + cis-dodec-5-enoyl-[acyl-carrier protein] | cytosol | 1.3.1.9 | - | -
3-oxoacyl-[acyl-carrier-protein] reductase (n-C14:1) | H+ + NADPH + 3-oxo-cis-myristol-7-eoyl-[acyl-carrier protein] <=> NADP + (R)-3-hydroxy-cis-myristol-7-eoyl-[acyl-carrier protein] | cytosol | 1.1.1.100 | SGB_006__k141_29131_2 or SGB_006__k141_48981_1 | -
3-hydroxyacyl-[acyl-carrier-protein] dehydratase (n-C14:1) | (R)-3-hydroxy-cis-myristol-7-eoyl-[acyl-carrier protein] => H2O + trans-3-cis-7-myristoleoyl-[acyl-carrier protein] | cytosol | 4.2.1.59 | SGB_006__k141_27592_3 or SGB_006__k141_45597_4 or SGB_006__k141_5325_1 | -
enoyl-[acyl-carrier-protein] reductase (NADH) (n-C14:1) | H+ + NADH + trans-3-cis-7-myristoleoyl-[acyl-carrier protein] <=> NAD + Tetradecenoyl-ACP | cytosol | 1.3.1.9 | - | -
3-oxoacyl-[acyl-carrier-protein] reductase (n-C16:1) | H+ + NADPH + 3-oxo-cis-palm-9-eoyl-[acyl-carrier protein] <=> NADP + (R)-3-hydroxy-cis-palm-9-eoyl-[acyl-carrier protein] | cytosol | 1.1.1.100 | SGB_006__k141_29131_2 or SGB_006__k141_48981_1 | -
3-hydroxyacyl-[acyl-carrier-protein] dehydratase (n-C16:1) | (R)-3-hydroxy-cis-palm-9-eoyl-[acyl-carrier protein] => H2O + trans-3-cis-9-palmitoleoyl-[acyl-carrier protein] | cytosol | 4.2.1.59 | SGB_006__k141_27592_3 or SGB_006__k141_45597_4 or SGB_006__k141_5325_1 | -
enoyl-[acyl-carrier-protein] reductase (NADH) (n-C16:1) | H+ + NADH + trans-3-cis-9-palmitoleoyl-[acyl-carrier protein] <=> NAD + Hexadecenoyl-ACP | cytosol | 1.3.1.9 | - | -
3-oxoacyl-[acyl-carrier-protein] reductase (n-C18:0) | H+ + NADPH + 3-Oxooctadecanoyl-[acyl-carrier protein] <=> NADP + R-3-Hydroxyoctadecanoyl-acyl-carrierprotein- | cytosol | 1.1.1.100 | SGB_006__k141_29131_2 or SGB_006__k141_48981_1 | -
3-hydroxyacyl-[acyl-carrier-protein] dehydratase (n-C18:0) | R-3-Hydroxyoctadecanoyl-acyl-carrierprotein- => H2O + trans-octadec-2-enoyl-[acyl-carrier protein] | cytosol | 4.2.1.59 | SGB_006__k141_27592_3 or SGB_006__k141_45597_4 or SGB_006__k141_5325_1 | -
3-oxoacyl-[acyl-carrier-protein] reductase (n-C18:1) | H+ + NADPH + 3-oxo-cis-vacc-11-enoyl-[acyl-carrier protein] <=> NADP + (R)-3-hydroxy-cis-vacc-11-enoyl-[acyl-carrier protein] | cytosol | 1.1.1.100 | SGB_006__k141_29131_2 or SGB_006__k141_48981_1 | -
3-hydroxyacyl-[acyl-carrier-protein] dehydratase (n-C18:1) | (R)-3-hydroxy-cis-vacc-11-enoyl-[acyl-carrier protein] => H2O + trans-3-cis-11-vacceoyl-[acyl-carrier protein] | cytosol | 4.2.1.59 | SGB_006__k141_27592_3 or SGB_006__k141_45597_4 or SGB_006__k141_5325_1 | -
enoyl-[acyl-carrier-protein] reductase (NADH) (n-C18:1) | H+ + NADH + trans-3-cis-11-vacceoyl-[acyl-carrier protein] <=> NAD + Octadecenoyl-ACP | cytosol | 1.3.1.9 | - | -
fatty-acyl-ACP hydrolase | H2O + Octadecanoyl-ACP => H+ + ACP + ocdca | cytosol | 3.1.2.14 | - | -

Genes: SGB_006__k141_12760_2, SGB_006__k141_36432_2, SGB_006__k141_54292_2, SGB_006__k141_52449_2, SGB_006__k141_8502_9, SGB_006__k141_14574_10, SGB_006__k141_26827_2, SGB_006__k141_30010_7, SGB_006__k141_45418_13, SGB_006__k141_46508_5, SGB_006__k141_27592_3, SGB_006__k141_45597_4, SGB_006__k141_5325_1, SGB_006__k141_29131_2, SGB_006__k141_48981_1, SGB_006__k141_13347_2, SGB_006__k141_29131_1, SGB_006__k141_38698_2, SGB_006__k141_39904_1, SGB_006__k141_48981_3, SGB_006__k141_6184_4, SGB_006__k141_8235_1